One subsystem of AGORA2 Escherichia coli P0298942 11, a genome-scale metabolic model of Escherichia coli P0298942 11, version 2.01: 9 reactions and 8 genes.

reaction | equation | compartment | EC | gene rule | PMID
Ferrochelatase, Cytosol | Fe2+ + Protoporphyrin -> 2 proton + Protoheme | cytosol | - | ECP029894211_RS19945 | -
Heme O synthase | Farnesyl diphosphate + Water + Protoheme -> Heme O + Diphosphate | cytosol | 2.5.1.- | ECP029894211_RS20180 | -
glutamate-1-semialdehyde aminotransferase | L-Glutamate 1-semialdehyde <-> 5-Amino-4-oxopentanoate | cytosol | 5.4.3.8 | ECP029894211_RS21530 | -
Porphobilinogen Synthase | 2 5-Amino-4-oxopentanoate -> 2 Water + proton + Porphobilinogen | cytosol | 4.2.1.24 | ECP029894211_RS20550 | -
Hydroxymethylbilane Synthase | Water + 4 Porphobilinogen -> Hydroxymethylbilane + 4 Ammonium | cytosol | 2.5.1.61, 4.3.1.8 | ECP029894211_RS03210 | -
Uroporphyrinogen-Iii Synthase | Hydroxymethylbilane -> Water + Uroporphyrinogen III | cytosol | 4.2.1.75 | ECP029894211_RS03215 | -
Uroporphyrinogen Decarboxylase (Uroporphyrinogen Iii) | 4 proton + Uroporphyrinogen III -> 4 Carbon dioxide + Coproporphyrinogen III | cytosol | 4.1.1.37 | ECP029894211_RS02330 | -
Coproporphyrinogen Oxidase (O2 Required) | Coproporphyrinogen III + 2 proton + O2 -> 2 Carbon dioxide + 2 Water + Protoporphyrinogen IX | cytosol | 1.3.3.3 | ECP029894211_RS10210 | -
uroporphyrinogen decarboxylase (uroporphyrinogen I) | UroporphyrinogenI + 4 proton -> 4 Carbon dioxide + Coproporphyrinogen I | cytosol | 4.1.1.37 | ECP029894211_RS02330 | -

Genes: ECP029894211_RS10210, ECP029894211_RS19945, ECP029894211_RS21530, ECP029894211_RS20180, ECP029894211_RS03210, ECP029894211_RS20550, ECP029894211_RS03215, ECP029894211_RS02330

Subsystem: Heme synthesis